A KEGG organism pathway
Organism: Escherichia coli K-12 MG1655 (Prokaryotes > Bacteria > Enterobacteria > Escherichia)

Genes:
  ppiA (b3363): peptidyl-prolyl cis-trans isomerase A [K03767; EC 5.2.1.8]

The pathway described above: Viral life cycle - HIV-1 - Escherichia coli K-12 MG1655
KEGG pathway eco03250
Class: Genetic Information Processing > Information processing in viruses

References:
  Li G and De Clercq E. HIV Genome-Wide Protein Associations: a Review of 30 Years of Research. Microbiol Mol Biol Rev 80:679-731 (2016) doi:10.1128/MMBR.00065-15
  Tagliamonte M et al. Conformational HIV-1 envelope on particulate structures: a tool for chemokine coreceptor binding studies. J Transl Med 9 Suppl 1:S1 (2011) doi:10.1186/1479-5876-9-S1-S1
  Novikova M et al. Multiple Roles of HIV-1 Capsid during the Virus Replication Cycle. Virol Sin 34:119-134 (2019) doi:10.1007/s12250-019-00095-3
  Rawle DJ and Harrich D. Toward the "unravelling" of HIV: Host cell factors involved in HIV-1 core uncoating. PLoS Pathog 14:e1007270 (2018) doi:10.1371/journal.ppat.1007270
  Le Sage V et al. Roles of HIV-1 capsid in viral replication and immune evasion. Virus Res 193:116-29 (2014) doi:10.1016/j.virusres.2014.07.010
  Murphy RE and Saad JS. The Interplay between HIV-1 Gag Binding to the Plasma Membrane and Env Incorporation. Viruses 12:548 (2020) doi:10.3390/v12050548
  He N and Zhou Q. New insights into the control of HIV-1 transcription: when Tat meets the 7SK snRNP and super elongation complex (SEC). J Neuroimmune Pharmacol 6:260-8 (2011) doi:10.1007/s11481-011-9267-6
  Pincetic A and Leis J. The Mechanism of Budding of Retroviruses From Cell Membranes. Adv Virol 2009:6239691-6239699 (2009) doi:10.1155/2009/623969
  Kleinpeter AB and Freed EO. HIV-1 Maturation: Lessons Learned from Inhibitors. Viruses 12:940 (2020) doi:10.3390/v12090940
  Young TM et al. The human I-mfa domain-containing protein, HIC, interacts with cyclin T1 and modulates P-TEFb-dependent transcription. Mol Cell Biol 23:6373-84 (2003) doi:10.1128/MCB.23.18.6373-6384.2003
